One subsystem of ecModel (SysBioChalmers/EnzymeConstrained_humanModels), a genome-scale metabolic model of Homo sapiens: 325 reactions and 82 genes (part 1 of 2).

1. (arm)
   5-pp-inspP5 + H2O -> pmet_HMR_7654  (nucleus)
   Genes: IP6K2 or PPIP5K2 or PPIP5K1 or IP6K1

2. (No1)
   0.0092593 prot_Q9UHH9 [extracellular] + pmet_HMR_7654 [nucleus] -> H+ [nucleus] + myo-inositol-hexakisphosphate [nucleus] + Pi [nucleus]
   Genes: IP6K2

3. (No2)
   7.3099e-06 prot_O43314 [extracellular] + pmet_HMR_7654 [nucleus] -> H+ [nucleus] + myo-inositol-hexakisphosphate [nucleus] + Pi [nucleus]
   Genes: PPIP5K2

4. (No3)
   7.3099e-06 prot_Q6PFW1 [extracellular] + pmet_HMR_7654 [nucleus] -> H+ [nucleus] + myo-inositol-hexakisphosphate [nucleus] + Pi [nucleus]
   Genes: PPIP5K1

5. (No4)
   0.0092593 prot_Q92551 [extracellular] + pmet_HMR_7654 [nucleus] -> H+ [nucleus] + myo-inositol-hexakisphosphate [nucleus] + Pi [nucleus]
   Genes: IP6K1

6. (No1)
   1D-myo-inositol-1,3,4,6-tetrakisphosphate [nucleus] + ATP [nucleus] + 0.00014119 prot_Q8NFU5 [extracellular] -> 1D-myo-inositol-1,3,4,5,6-pentakisphosphate [nucleus] + ADP [nucleus] + H+ [nucleus]
   Genes: IPMK

7. (arm)
   1D-myo-inositol-bisdiphosphate-tetrakisphosphate + 2 H2O -> pmet_HMR_8836  (nucleus)
   Genes: IP6K2 or PPIP5K2 or PPIP5K1 or IP6K1

8. (No1)
   0.0092593 prot_Q9UHH9 [extracellular] + pmet_HMR_8836 [nucleus] -> 1D-myo-inositol-1,3,4,5,6-pentakisphosphate [nucleus] + Pi [nucleus] + PPi [nucleus]
   Genes: IP6K2

9. (No2)
   7.3099e-06 prot_O43314 [extracellular] + pmet_HMR_8836 [nucleus] -> 1D-myo-inositol-1,3,4,5,6-pentakisphosphate [nucleus] + Pi [nucleus] + PPi [nucleus]
   Genes: PPIP5K2

10. (No3)
   7.3099e-06 prot_Q6PFW1 [extracellular] + pmet_HMR_8836 [nucleus] -> 1D-myo-inositol-1,3,4,5,6-pentakisphosphate [nucleus] + Pi [nucleus] + PPi [nucleus]
   Genes: PPIP5K1

11. (No4)
   0.0092593 prot_Q92551 [extracellular] + pmet_HMR_8836 [nucleus] -> 1D-myo-inositol-1,3,4,5,6-pentakisphosphate [nucleus] + Pi [nucleus] + PPi [nucleus]
   Genes: IP6K1

12. Diphosphoinositol-1, 3, 4, 6-Tetrakisphosphate Diphosphohydrolase, Nucleus (arm)
   1D-myo-inositol-bisdiphosphate-tetrakisphosphate + H2O -> pmet_PMI1346PHn  (nucleus)
   Genes: IP6K2 or IP6K1

13. Diphosphoinositol-1, 3, 4, 6-Tetrakisphosphate Diphosphohydrolase, Nucleus (No1)
   0.0092593 prot_Q9UHH9 [extracellular] + pmet_PMI1346PHn [nucleus] -> 1D-myo-inositol-1,3,4,5,6-pentakisphosphate [nucleus] + H+ [nucleus] + Pi [nucleus]
   Genes: IP6K2

14. Diphosphoinositol-1, 3, 4, 6-Tetrakisphosphate Diphosphohydrolase, Nucleus (No2)
   0.0092593 prot_Q92551 [extracellular] + pmet_PMI1346PHn [nucleus] -> 1D-myo-inositol-1,3,4,5,6-pentakisphosphate [nucleus] + H+ [nucleus] + Pi [nucleus]
   Genes: IP6K1

15. HMR_8801
   1D-myo-inositol-1,3,4-trisphosphate + H2O -> inositol-1,3-bisphosphate + Pi  (cytosol)

16. (No1)
   H2O [cytosol] + inositol-1,3-bisphosphate [cytosol] + 2.8607e-07 prot_Q13496 [extracellular] -> inositol-1-phosphate [cytosol] + Pi [cytosol]
   Genes: MTM1

17. (No1)
   inositol-1-phosphate [cytosol] + 0.00092593 prot_Q9NPH2 [extracellular] -> glucose-6-phosphate [cytosol]
   Genes: ISYNA1

18. (No1)
   glucose-6-phosphate [cytosol] + 0.00092593 prot_Q9NPH2 [extracellular] -> 1D-myo-inositol-3-phosphate [cytosol]
   Genes: ISYNA1

19. (arm)
   1D-myo-inositol-3-phosphate + H2O -> pmet_HMR_6571  (cytosol)
   Genes: BPNT2 or IMPA1 or IMPA2

20. (No1)
   1.712e-05 prot_Q9NX62 [extracellular] + pmet_HMR_6571 [cytosol] -> inositol [cytosol] + Pi [cytosol]
   Genes: BPNT2

21. (No2)
   1.712e-05 prot_P29218 [extracellular] + pmet_HMR_6571 [cytosol] -> inositol [cytosol] + Pi [cytosol]
   Genes: IMPA1

22. (No3)
   1.712e-05 prot_O14732 [extracellular] + pmet_HMR_6571 [cytosol] -> inositol [cytosol] + Pi [cytosol]
   Genes: IMPA2

23. (arm)
   H2O + inositol-1-phosphate -> pmet_HMR_6540  (cytosol)
   Genes: BPNT2 or IMPA1 or IMPA2

24. (No1)
   1.712e-05 prot_Q9NX62 [extracellular] + pmet_HMR_6540 [cytosol] -> inositol [cytosol] + Pi [cytosol]
   Genes: BPNT2

25. (No2)
   pmet_HMR_6540 [cytosol] + 1.712e-05 prot_P29218 [extracellular] -> inositol [cytosol] + Pi [cytosol]
   Genes: IMPA1

26. (No3)
   pmet_HMR_6540 [cytosol] + 1.712e-05 prot_O14732 [extracellular] -> inositol [cytosol] + Pi [cytosol]
   Genes: IMPA2

27. (arm)
   H2O + PI pool -> pmet_HMR_0663  (cytosol)
   Genes: PLCB4 or PLCD4 or PLCG1 or PLCE1 or PLCB3 or PLCD3 or ENSG00000182621 or PLCD1

28. (No1)
   pmet_HMR_0663 [cytosol] + 3.2051e-07 prot_Q15147 [extracellular] -> 1,2-diacylglycerol-LD-PI pool [cytosol] + inositol-1-phosphate [cytosol]
   Genes: PLCB4

29. (No2)
   pmet_HMR_0663 [cytosol] + 3.2051e-07 prot_Q9BRC7 [extracellular] -> 1,2-diacylglycerol-LD-PI pool [cytosol] + inositol-1-phosphate [cytosol]
   Genes: PLCD4

30. (No3)
   pmet_HMR_0663 [cytosol] + 3.2051e-07 prot_P19174 [extracellular] -> 1,2-diacylglycerol-LD-PI pool [cytosol] + inositol-1-phosphate [cytosol]
   Genes: PLCG1

31. (No4)
   pmet_HMR_0663 [cytosol] + 3.2051e-07 prot_Q9P212 [extracellular] -> 1,2-diacylglycerol-LD-PI pool [cytosol] + inositol-1-phosphate [cytosol]
   Genes: PLCE1

32. (No5)
   pmet_HMR_0663 [cytosol] + 3.2051e-07 prot_Q01970 [extracellular] -> 1,2-diacylglycerol-LD-PI pool [cytosol] + inositol-1-phosphate [cytosol]
   Genes: PLCB3

33. (No6)
   pmet_HMR_0663 [cytosol] + 3.2051e-07 prot_Q8N3E9 [extracellular] -> 1,2-diacylglycerol-LD-PI pool [cytosol] + inositol-1-phosphate [cytosol]
   Genes: PLCD3

34. (No7)
   pmet_HMR_0663 [cytosol] + 3.2051e-07 prot_Q9NQ66 [extracellular] -> 1,2-diacylglycerol-LD-PI pool [cytosol] + inositol-1-phosphate [cytosol]
   Genes: ENSG00000182621

35. (No8)
   pmet_HMR_0663 [cytosol] + 3.2051e-07 prot_P51178 [extracellular] -> 1,2-diacylglycerol-LD-PI pool [cytosol] + inositol-1-phosphate [cytosol]
   Genes: PLCD1

36. (No1)
   ATP [cytosol] + PI pool [cytosol] + 0.015035 prot_Q8NEB9 [extracellular] -> 1-phosphatidyl-1D-myo-inositol-3-phosphate [cytosol] + ADP [cytosol] + H+ [cytosol]
   Genes: PIK3C3

37. (arm)
   1-phosphatidyl-1D-myo-inositol-3-phosphate + H2O -> pmet_HMR_6543  (cytosol)
   Genes: MTMR12 or MTM1

38. (No1)
   pmet_HMR_6543 [cytosol] + 2.8607e-07 prot_Q9C0I1 [extracellular] -> PI pool [cytosol] + Pi [cytosol]
   Genes: MTMR12

39. (arm)
   ATP + PI pool -> pmet_HMR_6546  (cytosol)
   Genes: PI4K2B or PI4KB or PI4K2A or PI4KA or ENSG00000281028

40. (No1)
   pmet_HMR_6546 [cytosol] + 0.00010028 prot_Q8TCG2 [extracellular] -> 1-phosphatidyl-1D-myo-inositol-4-phosphate [cytosol] + ADP [cytosol] + H+ [cytosol]
   Genes: PI4K2B

41. (arm)
   1-phosphatidyl-1D-myo-inositol-4-phosphate + H2O -> pmet_HMR_6547  (cytosol)
   Genes: PHPT1 or MTMR1 or MTMR2 or TNS2 or NT5DC3 or FIG4 or NT5C or SGPP1 or CTDSPL2 or MTMR6 or DUSP11 or PTPDC1 or MTMR14 or INPPL1 or PMPCA or INPP5F or NT5M or PLPP6 or SACM1L or MDP1

42. (No1)
   1.5432e-05 prot_Q9NRX4 [extracellular] + pmet_HMR_6547 [cytosol] -> PI pool [cytosol] + Pi [cytosol]
   Genes: PHPT1

43. (arm)
   ATP + PI pool -> pmet_HMR_6579  (cytosol)
   Genes: PIP5K1A or PIP5KL1 or PIP5K1C

44. (No1)
   0.00060106 prot_Q99755 [extracellular] + pmet_HMR_6579 [cytosol] -> 1-phosphatidyl-1D-myo-inositol-5-phosphate [cytosol] + ADP [cytosol]
   Genes: PIP5K1A

45. (arm)
   1-phosphatidyl-1D-myo-inositol-5-phosphate + ATP -> pmet_HMR_6554  (cytosol)
   Genes: PIP4K2A or PIP4K2C or PIP4K2B

46. (No1)
   pmet_HMR_6554 [cytosol] + 0.026455 prot_P48426 [extracellular] -> ADP [cytosol] + phosphatidylinositol-4,5-bisphosphate [cytosol]
   Genes: PIP4K2A

47. (arm)
   H2O + phosphatidylinositol-4,5-bisphosphate -> pmet_HMR_6552  (cytosol)
   Genes: SYNJ2 or OCRL or INPP5E or SYNJ1 or INPP5B

48. (No1)
   pmet_HMR_6552 [cytosol] + 0.00012816 prot_O15056 [extracellular] -> 1-phosphatidyl-1D-myo-inositol-4-phosphate [cytosol] + Pi [cytosol]
   Genes: SYNJ2

49. (No1)
   1-phosphatidyl-1D-myo-inositol-4-phosphate [cytosol] + ATP [cytosol] + 7.7809e-07 prot_O00443 [extracellular] + 7.7809e-07 prot_O00750 [extracellular] -> 1-phosphatidyl-1D-myo-inositol-3,4-bisphosphate [cytosol] + ADP [cytosol] + H+ [cytosol]
   Genes: PIK3C2A and PIK3C2B

50. (arm)
   1-phosphatidyl-1D-myo-inositol-3,4-bisphosphate + H2O -> pmet_HMR_6549  (cytosol)
   Genes: INPP4A or INPP4B

51. (No1)
   pmet_HMR_6549 [cytosol] + 2.8607e-07 prot_Q96PE3 [extracellular] -> 1-phosphatidyl-1D-myo-inositol-3-phosphate [cytosol] + Pi [cytosol]
   Genes: INPP4A

52. (No1)
   1-phosphatidyl-1D-myo-inositol-3-phosphate [cytosol] + ATP [cytosol] + 7.7809e-07 prot_Q9Y2I7 [extracellular] -> 1-phosphatidyl-myo-inositol-3,5-bisphosphate [cytosol] + ADP [cytosol]
   Genes: PIKFYVE

53. (arm)
   1-phosphatidyl-myo-inositol-3,5-bisphosphate + H2O -> pmet_HMR_6545  (cytosol)
   Genes: PHPT1 or MTMR1 or MTMR2 or TNS2 or NT5DC3 or FIG4 or NT5C or SGPP1 or CTDSPL2 or MTMR6 or DUSP11 or PTPDC1 or MTMR14 or INPPL1 or PMPCA or INPP5F or NT5M or PLPP6 or SACM1L or MDP1

54. (No1)
   pmet_HMR_6545 [cytosol] + 1.5432e-05 prot_Q9NRX4 [extracellular] -> 1-phosphatidyl-1D-myo-inositol-3-phosphate [cytosol] + Pi [cytosol]
   Genes: PHPT1

55. (arm)
   1-phosphatidyl-1D-myo-inositol-3-phosphate + ATP -> pmet_HMR_8813  (cytosol)
   Genes: PIP5K1A or PIP5KL1 or PIP5K1C

56. (No1)
   0.00060106 prot_Q99755 [extracellular] + pmet_HMR_8813 [cytosol] -> 1-phosphatidyl-1D-myo-inositol-3,4-bisphosphate [cytosol] + ADP [cytosol] + H+ [cytosol]
   Genes: PIP5K1A

57. (No1)
   1-phosphatidyl-1D-myo-inositol-3,4-bisphosphate [cytosol] + H2O [cytosol] + 1.0767e-06 prot_P60484 [extracellular] -> 1-phosphatidyl-1D-myo-inositol-4-phosphate [cytosol] + Pi [cytosol]
   Genes: PTEN

58. (arm)
   1-phosphatidyl-1D-myo-inositol-4-phosphate + ATP -> pmet_HMR_6551  (cytosol)
   Genes: PIP5K1A or PIP5KL1 or PIP5K1C

59. (No1)
   pmet_HMR_6551 [cytosol] + 0.00060106 prot_Q99755 [extracellular] -> ADP [cytosol] + H+ [cytosol] + phosphatidylinositol-4,5-bisphosphate [cytosol]
   Genes: PIP5K1A

60. (arm)
   H2O + phosphatidylinositol-4,5-bisphosphate -> pmet_HMR_6553  (cytosol)
   Genes: PIP4P2 or PIP4P1

61. (No1)
   pmet_HMR_6553 [cytosol] + 2.8607e-07 prot_Q8N4L2 [extracellular] -> 1-phosphatidyl-1D-myo-inositol-5-phosphate [cytosol] + Pi [cytosol]
   Genes: PIP4P2

62. (No1)
   1-phosphatidyl-1D-myo-inositol-5-phosphate [cytosol] + H2O [cytosol] + 1.0767e-06 prot_P60484 [extracellular] -> PI pool [cytosol] + Pi [cytosol]
   Genes: PTEN

63. (arm)
   H2O + PI pool -> pmet_HMR_8832  (cytosol)
   Genes: PLCB4 or PLCD4 or PLCG1 or PLCE1 or PLCB3 or PLCD3 or ENSG00000182621 or PLCD1

64. (No1)
   3.2051e-07 prot_Q15147 [extracellular] + pmet_HMR_8832 [cytosol] -> 1,2-diacylglycerol-LD-TAG pool [cytosol] + H+ [cytosol] + inositol-1-phosphate [cytosol]
   Genes: PLCB4

65. (No2)
   3.2051e-07 prot_Q9BRC7 [extracellular] + pmet_HMR_8832 [cytosol] -> 1,2-diacylglycerol-LD-TAG pool [cytosol] + H+ [cytosol] + inositol-1-phosphate [cytosol]
   Genes: PLCD4

66. (No3)
   3.2051e-07 prot_P19174 [extracellular] + pmet_HMR_8832 [cytosol] -> 1,2-diacylglycerol-LD-TAG pool [cytosol] + H+ [cytosol] + inositol-1-phosphate [cytosol]
   Genes: PLCG1

67. (No4)
   3.2051e-07 prot_Q9P212 [extracellular] + pmet_HMR_8832 [cytosol] -> 1,2-diacylglycerol-LD-TAG pool [cytosol] + H+ [cytosol] + inositol-1-phosphate [cytosol]
   Genes: PLCE1

68. (No5)
   3.2051e-07 prot_Q01970 [extracellular] + pmet_HMR_8832 [cytosol] -> 1,2-diacylglycerol-LD-TAG pool [cytosol] + H+ [cytosol] + inositol-1-phosphate [cytosol]
   Genes: PLCB3

69. (No6)
   3.2051e-07 prot_Q8N3E9 [extracellular] + pmet_HMR_8832 [cytosol] -> 1,2-diacylglycerol-LD-TAG pool [cytosol] + H+ [cytosol] + inositol-1-phosphate [cytosol]
   Genes: PLCD3

70. (No7)
   3.2051e-07 prot_Q9NQ66 [extracellular] + pmet_HMR_8832 [cytosol] -> 1,2-diacylglycerol-LD-TAG pool [cytosol] + H+ [cytosol] + inositol-1-phosphate [cytosol]
   Genes: ENSG00000182621

71. (No8)
   3.2051e-07 prot_P51178 [extracellular] + pmet_HMR_8832 [cytosol] -> 1,2-diacylglycerol-LD-TAG pool [cytosol] + H+ [cytosol] + inositol-1-phosphate [cytosol]
   Genes: PLCD1

72. (No1)
   1-phosphatidyl-1D-myo-inositol-5-phosphate [cytosol] + ATP [cytosol] + 0.015035 prot_Q8NEB9 [extracellular] -> 1-phosphatidyl-myo-inositol-3,5-bisphosphate [cytosol] + ADP [cytosol] + H+ [cytosol]
   Genes: PIK3C3

73. (No1)
   1-phosphatidyl-1D-myo-inositol-5-phosphate [cytosol] + ATP [cytosol] + 0.015035 prot_Q8NEB9 [extracellular] -> ADP [cytosol] + H+ [cytosol] + phosphatidylinositol-3,5-bisphosphate [cytosol]
   Genes: PIK3C3

74. (arm)
   H2O + phosphatidylinositol-3,5-bisphosphate -> pmet_HMR_6591  (cytosol)
   Genes: PHPT1 or MTMR1 or MTMR2 or TNS2 or NT5DC3 or FIG4 or NT5C or SGPP1 or CTDSPL2 or MTMR6 or DUSP11 or PTPDC1 or MTMR14 or INPPL1 or PMPCA or INPP5F or NT5M or PLPP6 or SACM1L or MDP1

75. (No1)
   1.5432e-05 prot_Q9NRX4 [extracellular] + pmet_HMR_6591 [cytosol] -> 1-phosphatidyl-1D-myo-inositol-5-phosphate [cytosol] + Pi [cytosol]
   Genes: PHPT1

76. (No2)
   2.8607e-07 prot_Q13613 [extracellular] + pmet_HMR_6591 [cytosol] -> 1-phosphatidyl-1D-myo-inositol-5-phosphate [cytosol] + Pi [cytosol]
   Genes: MTMR1

77. (No3)
   2.8607e-07 prot_Q13614 [extracellular] + pmet_HMR_6591 [cytosol] -> 1-phosphatidyl-1D-myo-inositol-5-phosphate [cytosol] + Pi [cytosol]
   Genes: MTMR2

78. (No4)
   2.8607e-07 prot_Q63HR2 [extracellular] + pmet_HMR_6591 [cytosol] -> 1-phosphatidyl-1D-myo-inositol-5-phosphate [cytosol] + Pi [cytosol]
   Genes: TNS2

79. (No5)
   2.8607e-07 prot_Q86UY8 [extracellular] + pmet_HMR_6591 [cytosol] -> 1-phosphatidyl-1D-myo-inositol-5-phosphate [cytosol] + Pi [cytosol]
   Genes: NT5DC3

80. (No6)
   2.8607e-07 prot_Q92562 [extracellular] + pmet_HMR_6591 [cytosol] -> 1-phosphatidyl-1D-myo-inositol-5-phosphate [cytosol] + Pi [cytosol]
   Genes: FIG4

81. (No7)
   2.8607e-07 prot_Q8TCD5 [extracellular] + pmet_HMR_6591 [cytosol] -> 1-phosphatidyl-1D-myo-inositol-5-phosphate [cytosol] + Pi [cytosol]
   Genes: NT5C

82. (No8)
   2.8607e-07 prot_Q9BX95 [extracellular] + pmet_HMR_6591 [cytosol] -> 1-phosphatidyl-1D-myo-inositol-5-phosphate [cytosol] + Pi [cytosol]
   Genes: SGPP1

83. (No9)
   2.8607e-07 prot_Q05D32 [extracellular] + pmet_HMR_6591 [cytosol] -> 1-phosphatidyl-1D-myo-inositol-5-phosphate [cytosol] + Pi [cytosol]
   Genes: CTDSPL2

84. (No10)
   2.8607e-07 prot_Q9Y217 [extracellular] + pmet_HMR_6591 [cytosol] -> 1-phosphatidyl-1D-myo-inositol-5-phosphate [cytosol] + Pi [cytosol]
   Genes: MTMR6

85. (No11)
   2.8607e-07 prot_O75319 [extracellular] + pmet_HMR_6591 [cytosol] -> 1-phosphatidyl-1D-myo-inositol-5-phosphate [cytosol] + Pi [cytosol]
   Genes: DUSP11

86. (No12)
   2.8607e-07 prot_A2A3K4 [extracellular] + pmet_HMR_6591 [cytosol] -> 1-phosphatidyl-1D-myo-inositol-5-phosphate [cytosol] + Pi [cytosol]
   Genes: PTPDC1

87. (No13)
   2.8607e-07 prot_Q8NCE2 [extracellular] + pmet_HMR_6591 [cytosol] -> 1-phosphatidyl-1D-myo-inositol-5-phosphate [cytosol] + Pi [cytosol]
   Genes: MTMR14

88. (No14)
   2.8607e-07 prot_O15357 [extracellular] + pmet_HMR_6591 [cytosol] -> 1-phosphatidyl-1D-myo-inositol-5-phosphate [cytosol] + Pi [cytosol]
   Genes: INPPL1

89. (No15)
   0.00019841 prot_Q10713 [extracellular] + pmet_HMR_6591 [cytosol] -> 1-phosphatidyl-1D-myo-inositol-5-phosphate [cytosol] + Pi [cytosol]
   Genes: PMPCA

90. (No16)
   1.712e-05 prot_Q9Y2H2 [extracellular] + pmet_HMR_6591 [cytosol] -> 1-phosphatidyl-1D-myo-inositol-5-phosphate [cytosol] + Pi [cytosol]
   Genes: INPP5F

91. (No17)
   2.8607e-07 prot_Q9NPB1 [extracellular] + pmet_HMR_6591 [cytosol] -> 1-phosphatidyl-1D-myo-inositol-5-phosphate [cytosol] + Pi [cytosol]
   Genes: NT5M

92. (No18)
   2.8607e-07 prot_Q8IY26 [extracellular] + pmet_HMR_6591 [cytosol] -> 1-phosphatidyl-1D-myo-inositol-5-phosphate [cytosol] + Pi [cytosol]
   Genes: PLPP6

93. (No19)
   2.8607e-07 prot_Q9NTJ5 [extracellular] + pmet_HMR_6591 [cytosol] -> 1-phosphatidyl-1D-myo-inositol-5-phosphate [cytosol] + Pi [cytosol]
   Genes: SACM1L

94. (No20)
   2.8607e-07 prot_Q86V88 [extracellular] + pmet_HMR_6591 [cytosol] -> 1-phosphatidyl-1D-myo-inositol-5-phosphate [cytosol] + Pi [cytosol]
   Genes: MDP1

95. (arm)
   ATP + phosphatidylinositol-3,5-bisphosphate -> pmet_HMR_6595  (cytosol)
   Genes: PIP5K1A or PIP5KL1 or PIP5K1C

96. (No1)
   0.00060106 prot_Q99755 [extracellular] + pmet_HMR_6595 [cytosol] -> ADP [cytosol] + H+ [cytosol] + phosphatidylinositol-3,4,5-trisphosphate [cytosol]
   Genes: PIP5K1A

97. (No1)
   H2O [cytosol] + phosphatidylinositol-3,4,5-trisphosphate [cytosol] + 1.0767e-06 prot_P60484 [extracellular] -> phosphatidylinositol-4,5-bisphosphate [cytosol] + Pi [cytosol]
   Genes: PTEN

98. (arm)
   ATP + phosphatidylinositol-4,5-bisphosphate -> pmet_HMR_6555  (cytosol)
   Genes: (PIK3CA and PIK3R1) or PIK3CB or PIK3R2 or PIK3R3 or PIK3CD or PIK3R6

99. (No1)
   pmet_HMR_6555 [cytosol] + 1.7361 prot_P27986 [extracellular] + 1.7361 prot_P42336 [extracellular] -> ADP [cytosol] + H+ [cytosol] + phosphatidylinositol-3,4,5-trisphosphate [cytosol]
   Genes: PIK3CA and PIK3R1

100. (arm)
   H2O + phosphatidylinositol-3,4,5-trisphosphate -> pmet_HMR_6557  (cytosol)
   Genes: PHPT1 or MTMR1 or MTMR2 or TNS2 or NT5DC3 or FIG4 or NT5C or SGPP1 or CTDSPL2 or MTMR6 or DUSP11 or PTPDC1 or MTMR14 or INPPL1 or PMPCA or INPP5F or NT5M or PLPP6 or SACM1L or MDP1

101. (No1)
   1.5432e-05 prot_Q9NRX4 [extracellular] + pmet_HMR_6557 [cytosol] -> 1-phosphatidyl-1D-myo-inositol-3,4-bisphosphate [cytosol] + Pi [cytosol]
   Genes: PHPT1

102. (arm)
   1-phosphatidyl-1D-myo-inositol-3,4-bisphosphate + ATP -> pmet_HMR_6592  (cytosol)
   Genes: PIP5K1A or PIP5KL1 or PIP5K1C

103. (No1)
   0.00060106 prot_Q99755 [extracellular] + pmet_HMR_6592 [cytosol] -> ADP [cytosol] + H+ [cytosol] + phosphatidylinositol-3,4,5-trisphosphate [cytosol]
   Genes: PIP5K1A

104. (No1)
   H2O [cytosol] + phosphatidylinositol-3,4,5-trisphosphate [cytosol] + 1.0767e-06 prot_P60484 [extracellular] -> phosphatidylinositol-3,5-bisphosphate [cytosol] + Pi [cytosol]
   Genes: PTEN

105. (No2)
   0.00060106 prot_Q5T9C9 [extracellular] + pmet_HMR_6592 [cytosol] -> ADP [cytosol] + H+ [cytosol] + phosphatidylinositol-3,4,5-trisphosphate [cytosol]
   Genes: PIP5KL1

106. (No3)
   0.00060106 prot_O60331 [extracellular] + pmet_HMR_6592 [cytosol] -> ADP [cytosol] + H+ [cytosol] + phosphatidylinositol-3,4,5-trisphosphate [cytosol]
   Genes: PIP5K1C

107. (No2)
   2.8607e-07 prot_Q13613 [extracellular] + pmet_HMR_6557 [cytosol] -> 1-phosphatidyl-1D-myo-inositol-3,4-bisphosphate [cytosol] + Pi [cytosol]
   Genes: MTMR1

108. (No3)
   2.8607e-07 prot_Q13614 [extracellular] + pmet_HMR_6557 [cytosol] -> 1-phosphatidyl-1D-myo-inositol-3,4-bisphosphate [cytosol] + Pi [cytosol]
   Genes: MTMR2

109. (No4)
   2.8607e-07 prot_Q63HR2 [extracellular] + pmet_HMR_6557 [cytosol] -> 1-phosphatidyl-1D-myo-inositol-3,4-bisphosphate [cytosol] + Pi [cytosol]
   Genes: TNS2

110. (No5)
   2.8607e-07 prot_Q86UY8 [extracellular] + pmet_HMR_6557 [cytosol] -> 1-phosphatidyl-1D-myo-inositol-3,4-bisphosphate [cytosol] + Pi [cytosol]
   Genes: NT5DC3

111. (No6)
   2.8607e-07 prot_Q92562 [extracellular] + pmet_HMR_6557 [cytosol] -> 1-phosphatidyl-1D-myo-inositol-3,4-bisphosphate [cytosol] + Pi [cytosol]
   Genes: FIG4

112. (No7)
   2.8607e-07 prot_Q8TCD5 [extracellular] + pmet_HMR_6557 [cytosol] -> 1-phosphatidyl-1D-myo-inositol-3,4-bisphosphate [cytosol] + Pi [cytosol]
   Genes: NT5C

113. (No8)
   2.8607e-07 prot_Q9BX95 [extracellular] + pmet_HMR_6557 [cytosol] -> 1-phosphatidyl-1D-myo-inositol-3,4-bisphosphate [cytosol] + Pi [cytosol]
   Genes: SGPP1

114. (No9)
   2.8607e-07 prot_Q05D32 [extracellular] + pmet_HMR_6557 [cytosol] -> 1-phosphatidyl-1D-myo-inositol-3,4-bisphosphate [cytosol] + Pi [cytosol]
   Genes: CTDSPL2

115. (No10)
   2.8607e-07 prot_Q9Y217 [extracellular] + pmet_HMR_6557 [cytosol] -> 1-phosphatidyl-1D-myo-inositol-3,4-bisphosphate [cytosol] + Pi [cytosol]
   Genes: MTMR6

116. (No11)
   2.8607e-07 prot_O75319 [extracellular] + pmet_HMR_6557 [cytosol] -> 1-phosphatidyl-1D-myo-inositol-3,4-bisphosphate [cytosol] + Pi [cytosol]
   Genes: DUSP11

117. (No12)
   2.8607e-07 prot_A2A3K4 [extracellular] + pmet_HMR_6557 [cytosol] -> 1-phosphatidyl-1D-myo-inositol-3,4-bisphosphate [cytosol] + Pi [cytosol]
   Genes: PTPDC1

118. (No13)
   2.8607e-07 prot_Q8NCE2 [extracellular] + pmet_HMR_6557 [cytosol] -> 1-phosphatidyl-1D-myo-inositol-3,4-bisphosphate [cytosol] + Pi [cytosol]
   Genes: MTMR14

119. (No14)
   2.8607e-07 prot_O15357 [extracellular] + pmet_HMR_6557 [cytosol] -> 1-phosphatidyl-1D-myo-inositol-3,4-bisphosphate [cytosol] + Pi [cytosol]
   Genes: INPPL1

120. (No15)
   0.00019841 prot_Q10713 [extracellular] + pmet_HMR_6557 [cytosol] -> 1-phosphatidyl-1D-myo-inositol-3,4-bisphosphate [cytosol] + Pi [cytosol]
   Genes: PMPCA

121. (No16)
   1.712e-05 prot_Q9Y2H2 [extracellular] + pmet_HMR_6557 [cytosol] -> 1-phosphatidyl-1D-myo-inositol-3,4-bisphosphate [cytosol] + Pi [cytosol]
   Genes: INPP5F

122. (No17)
   2.8607e-07 prot_Q9NPB1 [extracellular] + pmet_HMR_6557 [cytosol] -> 1-phosphatidyl-1D-myo-inositol-3,4-bisphosphate [cytosol] + Pi [cytosol]
   Genes: NT5M

123. (No18)
   2.8607e-07 prot_Q8IY26 [extracellular] + pmet_HMR_6557 [cytosol] -> 1-phosphatidyl-1D-myo-inositol-3,4-bisphosphate [cytosol] + Pi [cytosol]
   Genes: PLPP6

124. (No19)
   2.8607e-07 prot_Q9NTJ5 [extracellular] + pmet_HMR_6557 [cytosol] -> 1-phosphatidyl-1D-myo-inositol-3,4-bisphosphate [cytosol] + Pi [cytosol]
   Genes: SACM1L

125. (No20)
   2.8607e-07 prot_Q86V88 [extracellular] + pmet_HMR_6557 [cytosol] -> 1-phosphatidyl-1D-myo-inositol-3,4-bisphosphate [cytosol] + Pi [cytosol]
   Genes: MDP1

126. (No2)
   pmet_HMR_6555 [cytosol] + 7.7809e-07 prot_P42338 [extracellular] -> ADP [cytosol] + H+ [cytosol] + phosphatidylinositol-3,4,5-trisphosphate [cytosol]
   Genes: PIK3CB

127. (No3)
   pmet_HMR_6555 [cytosol] + 1.7361 prot_O00459 [extracellular] -> ADP [cytosol] + H+ [cytosol] + phosphatidylinositol-3,4,5-trisphosphate [cytosol]
   Genes: PIK3R2

128. (No4)
   pmet_HMR_6555 [cytosol] + 1.7361 prot_Q92569 [extracellular] -> ADP [cytosol] + H+ [cytosol] + phosphatidylinositol-3,4,5-trisphosphate [cytosol]
   Genes: PIK3R3

129. (No5)
   pmet_HMR_6555 [cytosol] + 7.7809e-07 prot_O00329 [extracellular] -> ADP [cytosol] + H+ [cytosol] + phosphatidylinositol-3,4,5-trisphosphate [cytosol]
   Genes: PIK3CD

130. (No6)
   pmet_HMR_6555 [cytosol] + 1.7361 prot_Q5UE93 [extracellular] -> ADP [cytosol] + H+ [cytosol] + phosphatidylinositol-3,4,5-trisphosphate [cytosol]
   Genes: PIK3R6

131. (arm)
   H2O + phosphatidylinositol-4,5-bisphosphate -> pmet_HMR_6559  (cytosol)
   Genes: PLCB4 or PLCD4 or PLCG1 or PLCE1 or PLCB3 or PLCD3 or ENSG00000182621 or PLCD1

132. (No1)
   3.2051e-07 prot_Q15147 [extracellular] + pmet_HMR_6559 [cytosol] -> 1,2-diacylglycerol-LD-TAG pool [cytosol] + D-myo-inositol-1,4,5-trisphosphate [cytosol] + H+ [cytosol]
   Genes: PLCB4

133. (arm)
   D-myo-inositol-1,4,5-trisphosphate + H2O -> pmet_HMR_6560  (cytosol)
   Genes: INPP5A or INPP5K or INPP5J

134. (No1)
   pmet_HMR_6560 [cytosol] + 9.6848e-07 prot_Q14642 [extracellular] -> 1D-myo-inositol-1,4-bisphosphate [cytosol] + Pi [cytosol]
   Genes: INPP5A

135. (No1)
   1D-myo-inositol-1,4-bisphosphate [cytosol] + H2O [cytosol] + 3.0547e-05 prot_P49441 [extracellular] -> 1D-myo-inositol-4-phosphate [cytosol] + Pi [cytosol]
   Genes: INPP1

136. (arm)
   1D-myo-inositol-4-phosphate + H2O -> pmet_HMR_6562  (cytosol)
   Genes: BPNT2 or IMPA1 or IMPA2

137. (No1)
   1.712e-05 prot_Q9NX62 [extracellular] + pmet_HMR_6562 [cytosol] -> inositol [cytosol] + Pi [cytosol]
   Genes: BPNT2

138. (No2)
   1.712e-05 prot_P29218 [extracellular] + pmet_HMR_6562 [cytosol] -> inositol [cytosol] + Pi [cytosol]
   Genes: IMPA1

139. (No3)
   1.712e-05 prot_O14732 [extracellular] + pmet_HMR_6562 [cytosol] -> inositol [cytosol] + Pi [cytosol]
   Genes: IMPA2

140. (No2)
   pmet_HMR_6560 [cytosol] + 9.6848e-07 prot_Q9BT40 [extracellular] -> 1D-myo-inositol-1,4-bisphosphate [cytosol] + Pi [cytosol]
   Genes: INPP5K

141. (No3)
   pmet_HMR_6560 [cytosol] + 9.6848e-07 prot_Q15735 [extracellular] -> 1D-myo-inositol-1,4-bisphosphate [cytosol] + Pi [cytosol]
   Genes: INPP5J

142. (arm)
   ATP + D-myo-inositol-1,4,5-trisphosphate -> pmet_HMR_6563  (cytosol)
   Genes: ITPKC or ITPKA

143. (No1)
   pmet_HMR_6563 [cytosol] + 0.00025253 prot_Q96DU7 [extracellular] -> 1D-myo-inositol-1,3,4,5-tetrakisphosphate [cytosol] + ADP [cytosol] + H+ [cytosol]
   Genes: ITPKC

144. (No1)
   1D-myo-inositol-1,3,4,5-tetrakisphosphate [cytosol] + H2O [cytosol] + 0.026455 prot_Q9UNW1 [extracellular] -> D-myo-inositol-1,4,5-trisphosphate [cytosol] + Pi [cytosol]
   Genes: MINPP1

145. (No1)
   ATP [cytosol] + D-myo-inositol-1,4,5-trisphosphate [cytosol] + 0.00014119 prot_Q8NFU5 [extracellular] -> 1D-myo-inositol-1,4,5,6-tetrakisphosphate [cytosol] + ADP [cytosol] + H+ [cytosol]
   Genes: IPMK

146. (No1)
   1D-myo-inositol-1,4,5,6-tetrakisphosphate [cytosol] + ATP [cytosol] + 0.00014119 prot_Q8NFU5 [extracellular] -> 1D-myo-inositol-1,3,4,5,6-pentakisphosphate [cytosol] + ADP [cytosol] + H+ [cytosol]
   Genes: IPMK

147. (No1)
   1D-myo-inositol-1,3,4,5,6-pentakisphosphate [cytosol] + ADP [cytosol] + H+ [cytosol] + 1.3889e-05 prot_Q13572 [extracellular] -> 1D-myo-inositol-3,4,5,6-tetrakisphosphate [cytosol] + ATP [cytosol]
   Genes: ITPK1

148. (reversible) (No1)
   1D-myo-inositol-3,4,5,6-tetrakisphosphate [cytosol] + ATP [cytosol] + 1.3889e-05 prot_Q13572 [extracellular] -> 1D-myo-inositol-1,3,4,5,6-pentakisphosphate [cytosol] + ADP [cytosol] + H+ [cytosol]
   Genes: ITPK1

149. (No1)
   1D-myo-inositol-1,3,4,5,6-pentakisphosphate [cytosol] + ATP [cytosol] + 0.00037844 prot_Q9H8X2 [extracellular] -> ADP [cytosol] + H+ [cytosol] + myo-inositol-hexakisphosphate [cytosol]
   Genes: IPPK

150. (arm)
   ATP + myo-inositol-hexakisphosphate -> pmet_HMR_7652  (cytosol)
   Genes: IP6K2 or PPIP5K2 or PPIP5K1 or IP6K1

151. (No1)
   pmet_HMR_7652 [cytosol] + 0.0092593 prot_Q9UHH9 [extracellular] -> 5-pp-inspP5 [cytosol] + ADP [cytosol]
   Genes: IP6K2

152. (arm)
   5-pp-inspP5 + H2O -> pmet_HMR_7655  (cytosol)
   Genes: NUDT4 or NUDT3

153. (No1)
   pmet_HMR_7655 [cytosol] + 1.1574e-06 prot_Q9NZJ9 [extracellular] -> H+ [cytosol] + myo-inositol-hexakisphosphate [cytosol] + Pi [cytosol]
   Genes: NUDT4

154. (No2)
   pmet_HMR_7655 [cytosol] + 1.1574e-06 prot_O95989 [extracellular] -> H+ [cytosol] + myo-inositol-hexakisphosphate [cytosol] + Pi [cytosol]
   Genes: NUDT3

155. (arm)
   5-pp-inspP5 + ATP -> pmet_HMR_7656  (cytosol)
   Genes: PPIP5K2 or PPIP5K1

156. (No1)
   7.3099e-06 prot_O43314 [extracellular] + pmet_HMR_7656 [cytosol] -> 1D-myo-inositol-bisdiphosphate-tetrakisphosphate [cytosol] + ADP [cytosol]
   Genes: PPIP5K2

157. (arm)
   1D-myo-inositol-bisdiphosphate-tetrakisphosphate + 2 H2O -> pmet_HMR_8835  (cytosol)
   Genes: IP6K2 or PPIP5K2 or PPIP5K1 or IP6K1

158. (No1)
   0.0092593 prot_Q9UHH9 [extracellular] + pmet_HMR_8835 [cytosol] -> 1D-myo-inositol-1,3,4,5,6-pentakisphosphate [cytosol] + Pi [cytosol] + PPi [cytosol]
   Genes: IP6K2

159. (No2)
   7.3099e-06 prot_O43314 [extracellular] + pmet_HMR_8835 [cytosol] -> 1D-myo-inositol-1,3,4,5,6-pentakisphosphate [cytosol] + Pi [cytosol] + PPi [cytosol]
   Genes: PPIP5K2

160. (No3)
   7.3099e-06 prot_Q6PFW1 [extracellular] + pmet_HMR_8835 [cytosol] -> 1D-myo-inositol-1,3,4,5,6-pentakisphosphate [cytosol] + Pi [cytosol] + PPi [cytosol]
   Genes: PPIP5K1

161. (No4)
   0.0092593 prot_Q92551 [extracellular] + pmet_HMR_8835 [cytosol] -> 1D-myo-inositol-1,3,4,5,6-pentakisphosphate [cytosol] + Pi [cytosol] + PPi [cytosol]
   Genes: IP6K1

162. Diphosphoinositol-1, 3, 4, 6-Tetrakisphosphate Diphosphohydrolase (No1)
   1D-myo-inositol-bisdiphosphate-tetrakisphosphate [cytosol] + H2O [cytosol] + 0.0092593 prot_Q92551 [extracellular] -> 1D-myo-inositol-1,3,4,5,6-pentakisphosphate [cytosol] + H+ [cytosol] + Pi [cytosol]
   Genes: IP6K1

163. (No2)
   7.3099e-06 prot_Q6PFW1 [extracellular] + pmet_HMR_7656 [cytosol] -> 1D-myo-inositol-bisdiphosphate-tetrakisphosphate [cytosol] + ADP [cytosol]
   Genes: PPIP5K1

164. (No2)
   pmet_HMR_7652 [cytosol] + 7.3099e-06 prot_O43314 [extracellular] -> 5-pp-inspP5 [cytosol] + ADP [cytosol]
   Genes: PPIP5K2

Subsystem: Inositol phosphate metabolism